Pentose and glucuronate interconversions in an organism or community that the file does not name
Subsystem of Ruminiclostridium_6 (cgj-tang/MAMBO_MCMC_run), a genome-scale metabolic model of an organism or community that the file does not name. It holds 3 reactions and 3 genes.
The model file names no subsystems; reactions are grouped by the subsystem or pathway that their identifiers have in BiGG, VMH, KEGG or MetaCyc, so a group may be only a fragment of its pathway.

- ATP + D-Lyxulose ⇌ ADP + D-Xylulose5-phosphate in the cytosol_0. ATP:D-xylulose 5-phosphotransferase (EC 2.7.1.17), encoded by kb|g.2148.peg.1551.
- UTP + Glucose-1-phosphate ⇌ PPi + UDP-glucose in the cytosol_0. UTP:alpha-D-glucose-1-phosphate uridylyltransferase (EC 2.7.7.9), encoded by kb|g.2148.peg.510.
- H2O + 2 NAD + UDP-glucose ⇌ 2 NADH + 3 H+ + UDPglucuronate in the cytosol_0. UDPglucose:NAD+ oxidoreductase (EC 1.1.1.22), encoded by kb|g.2148.peg.2514.

Genes: kb|g.2148.peg.1551, kb|g.2148.peg.2514, kb|g.2148.peg.510